One subsystem of GCF_002814255.1 (pascalaldo/bigg_models_data), a genome-scale metabolic model of an organism or community that the file does not name: 3 reactions and 3 genes.
The model file names no subsystems; reactions are grouped by the subsystem or pathway that their identifiers have in BiGG, VMH, KEGG or MetaCyc, so a group may be only a fragment of its pathway.

1. 2 Methylprop 2 enoyl CoA  2 Methylbut 2 enoyl CoA, EC 4.2.1.17
   Trans-2-Methylbut-2-enoyl-CoA + H2O => (S)-3-Hydroxy-2-methylbutyryl-CoA  (cytosol)
   Genes: CLOINNGCF_002814255_05285

2. 3 hydroxyacyl CoA dehydrogenase  2 Methylacetoacetyl CoA, EC 1.1.1.178, 1.1.1.35
   (S)-3-Hydroxy-2-methylbutyryl-CoA + NAD+ <=> 2-Methyl-3-acetoacetyl-CoA + H+ + NADH  (cytosol)
   Genes: CLOINNGCF_002814255_07765

3. 2-Methylacetyl-CoA thiolase, EC 2.3.1.16, 2.3.1.9
   2-Methyl-3-acetoacetyl-CoA + CoA => Acetyl-CoA + Propanoyl-CoA  (cytosol)
   Genes: CLOINNGCF_002814255_05310

Subsystem: Valine, leucine and isoleucine degradation